# Ribosome biogenesis in eukaryotes - Alteromonas sp. B31-7
KEGG pathway altb03008
Organism: Alteromonas sp. B31-7 (Prokaryotes > Bacteria > other Gammaproteobacteria > Alteromonas)
Projected from a reference pathway through KEGG orthologs, so not all of it need apply to this organism.
Only part of this genome's gene assignments is listed here.
Class: Genetic Information Processing > Translation

Ribosomes are the cellular factories responsible for making proteins. In eukaryotes, ribosome biogenesis involves the production and correct assembly of four rRNAs and about 80 ribosomal proteins. It requires hundreds of factors not present in the mature particle. In the absence of these proteins, ribosome biogenesis is stalled and cell growth is terminated even under optimal growth conditions. The primary pre-rRNA transcript is assembled into the 90S pre-ribosome, which contains both 40S and 60S assembly factors. Within this complex, the pre-rRNA is cleaved. pre-60S ribosomes are subjected to several sequential processing steps in the nucleoplasm involving numerous assembly intermediates before it is exported to the cytoplasm and matured into the 60S ribosomal subunit. The pre-40S ribosome is matured to the small ribosomal subunit in the cytoplasm by cleavage.

Genes
  rnc (IUA53_06565): ribonuclease III [K03685; EC 3.1.26.3]
  orn (IUA53_17725): oligoribonuclease [K13288; EC 3.1.-.-]
